Exchange/demand reaction in Campylobacter jejuni jejuni 81 176
Subsystem of AGORA2 Campylobacter jejuni jejuni 81 176, a genome-scale metabolic model of Campylobacter jejuni jejuni 81 176, version 2.01. It holds 110 reactions and 98 genes.

1. Demand for ATP, Cytosolic
   ATP + H2O → ADP + H+ + phosphate  (cytosol)

2. DNA replication
   → DNA replication  (cytosol)
   Genes: 6666666.58933.peg.1041 and 6666666.58933.peg.54 and (6666666.58933.peg.1615 or 6666666.58933.peg.1722) and 6666666.58933.peg.748 and (6666666.58933.peg.1084 or 6666666.58933.peg.14 or 6666666.58933.peg.1736) and (6666666.58933.peg.1659 or 6666666.58933.peg.12) and 6666666.58933.peg.52 and 6666666.58933.peg.1169 and 6666666.58933.peg.53 and 6666666.58933.peg.714 and 6666666.58933.peg.620

3. Protein biosynthesis
   → Protein biosynthesis  (cytosol)
   Genes: 6666666.58933.peg.445 and 6666666.58933.peg.1669 and 6666666.58933.peg.1668 and 6666666.58933.peg.1673 and 6666666.58933.peg.1683 and 6666666.58933.peg.1085 and 6666666.58933.peg.825 and 6666666.58933.peg.1671 and 6666666.58933.peg.1681 and 6666666.58933.peg.1682 and 6666666.58933.peg.212 and 6666666.58933.peg.258 and 6666666.58933.peg.432 and 6666666.58933.peg.905 and 6666666.58933.peg.150 and 6666666.58933.peg.521 and 6666666.58933.peg.1677 and 6666666.58933.peg.1104 and 6666666.58933.peg.1192 and 6666666.58933.peg.414 and 6666666.58933.peg.1570 and 6666666.58933.peg.906 and 6666666.58933.peg.1074 and 6666666.58933.peg.1282 and 6666666.58933.peg.1436 and 6666666.58933.peg.1667 and 6666666.58933.peg.154 and 6666666.58933.peg.674 and 6666666.58933.peg.1463 and 6666666.58933.peg.1680 and 6666666.58933.peg.977 and 6666666.58933.peg.1462 and 6666666.58933.peg.516 and 6666666.58933.peg.490 and 6666666.58933.peg.289 and 6666666.58933.peg.290 and 6666666.58933.peg.373 and 6666666.58933.peg.433 and 6666666.58933.peg.1569 and 6666666.58933.peg.1684 and 6666666.58933.peg.734 and 6666666.58933.peg.1083 and 6666666.58933.peg.1676 and 6666666.58933.peg.1675 and 6666666.58933.peg.1075 and 6666666.58933.peg.520 and 6666666.58933.peg.857 and 6666666.58933.peg.1679 and 6666666.58933.peg.1674 and 6666666.58933.peg.1670 and 6666666.58933.peg.1207 and 6666666.58933.peg.788 and 6666666.58933.peg.542 and 6666666.58933.peg.1298 and 6666666.58933.peg.798 and 6666666.58933.peg.442 and 6666666.58933.peg.515 and 6666666.58933.peg.1672 and 6666666.58933.peg.894 and 6666666.58933.peg.1685 and 6666666.58933.peg.1678 and 6666666.58933.peg.1588 and 6666666.58933.peg.1243 and 6666666.58933.peg.1571 and 6666666.58933.peg.698 and 6666666.58933.peg.517 and 6666666.58933.peg.1185 and 6666666.58933.peg.1686 and 6666666.58933.peg.744 and 6666666.58933.peg.511 and 6666666.58933.peg.740 and 6666666.58933.peg.1573 and 6666666.58933.peg.151

4. RNA transcription
   → RNA transcription  (cytosol)
   Genes: 6666666.58933.peg.812 and 6666666.58933.peg.1015 and 6666666.58933.peg.976 and 6666666.58933.peg.1572 and 6666666.58933.peg.743 and 6666666.58933.peg.1279 and 6666666.58933.peg.519 and 6666666.58933.peg.1612 and 6666666.58933.peg.518 and 6666666.58933.peg.500

Boundary reactions, cytosol, leaves the system: 4-Hydroxy-benzyl alcohol; 5-deoxyribose; 5-Methylthio-D-ribose; S-Adenosyl-4-methylthio-2-oxobutanoate; Sodium; Biotin; cardiolipin (tetraoctadecanoyl, n-C18:0); cardiolipin (14-methyl-hexadecanoyl, anteiso-C17); cardiolipin (15-methyl-hexadecanoyl, iso-C17); 5-Deoxyadenosine; KDO(2)-lipid IV(A) with laurate; [ThiS protein].

Boundary reactions, cytosol, both ways: 4,5-dihydroxy-2,3-pentanedione; Produced biomass; Reduced glutathione; Sulfur; Thiocarboxy-[ThiS protein].

Boundary reactions, extracellular space, both ways: 2-Demethylmenaquinone 8; Citrate-Mg; Acetate; 2-Oxoglutarate; L-alanine; L-alanyl-L-aspartate; L-alanyl-L-glutamine; L-alanyl-L-glutamate; L-alanylglycine; L-alanyl-L-histidine; L-alanyl-L-leucine; L-alanyl-L-threonine; D-Arabinose; L-asparagine; arsenite; arsenate; L-aspartate; benzoate; Benzamide; calcium(2+); Cadmium; L-cysteinylglycine; Chloride; Carbon dioxide; Co2+; Cu2+; L-cysteine; Cytidine; Dimethyl sulfide; Dimethyl sulfoxide; Fe2+; Fe3+; Fumarate; Glycyl-L-asparagine; Glycyl-L-aspartate; Glycerol 3-phosphate; Gly-Cys; Glycyl-L-glutamine; Glycyl-L-glutamate; Glycylleucine; Glycyl-L-methionine; Glycylphenylalanine; Glycylproline; Glycyl-L-tyrosine; proton; Water; Hydrogen sulfide; Hg2+; L-isoleucine; potassium; D-lactate; L-lactate; L-leucine; L-malate; methanol; D-Methionine; L-methionine; L-methionyl-L-alanine; L-Methionine Sulfoxide; magnesium; Mn2+; Menaquinone 8; Sodium; Nicotinamide; Ammonium; Nitrite; Nitrate; O2; Lead; p-Cresol; L-phenylalanine; hydrogenphosphate; Pimelate; (R)-Pantothenate; Diphosphate; L-proline; Putrescine; Pyridoxamine; Pyridoxal; Pyridoxine; Pyruvate; L-serine; sulfate; Succinate; Thiamin; trimethylamine; Trimethylamine N-oxide; L-valine; Zinc.

Genes: 6666666.58933.peg.1041, 6666666.58933.peg.54, 6666666.58933.peg.1615, 6666666.58933.peg.1722, 6666666.58933.peg.748, 6666666.58933.peg.1084, 6666666.58933.peg.14, 6666666.58933.peg.1736, 6666666.58933.peg.1659, 6666666.58933.peg.12, 6666666.58933.peg.52, 6666666.58933.peg.1169, 6666666.58933.peg.53, 6666666.58933.peg.714, 6666666.58933.peg.620, 6666666.58933.peg.445, 6666666.58933.peg.1669, 6666666.58933.peg.1668, 6666666.58933.peg.1673, 6666666.58933.peg.1683, 6666666.58933.peg.1085, 6666666.58933.peg.825, 6666666.58933.peg.1671, 6666666.58933.peg.1681, 6666666.58933.peg.1682, 6666666.58933.peg.212, 6666666.58933.peg.258, 6666666.58933.peg.432, 6666666.58933.peg.905, 6666666.58933.peg.150, 6666666.58933.peg.521, 6666666.58933.peg.1677, 6666666.58933.peg.1104, 6666666.58933.peg.1192, 6666666.58933.peg.414, 6666666.58933.peg.1570, 6666666.58933.peg.906, 6666666.58933.peg.1074, 6666666.58933.peg.1282, 6666666.58933.peg.1436, 6666666.58933.peg.1667, 6666666.58933.peg.154, 6666666.58933.peg.674, 6666666.58933.peg.1463, 6666666.58933.peg.1680, 6666666.58933.peg.977, 6666666.58933.peg.1462, 6666666.58933.peg.516, 6666666.58933.peg.490, 6666666.58933.peg.289, 6666666.58933.peg.290, 6666666.58933.peg.373, 6666666.58933.peg.433, 6666666.58933.peg.1569, 6666666.58933.peg.1684, 6666666.58933.peg.734, 6666666.58933.peg.1083, 6666666.58933.peg.1676, 6666666.58933.peg.1675, 6666666.58933.peg.1075, 6666666.58933.peg.520, 6666666.58933.peg.857, 6666666.58933.peg.1679, 6666666.58933.peg.1674, 6666666.58933.peg.1670, 6666666.58933.peg.1207, 6666666.58933.peg.788, 6666666.58933.peg.542, 6666666.58933.peg.1298, 6666666.58933.peg.798, 6666666.58933.peg.442, 6666666.58933.peg.515, 6666666.58933.peg.1672, 6666666.58933.peg.894, 6666666.58933.peg.1685, 6666666.58933.peg.1678, 6666666.58933.peg.1588, 6666666.58933.peg.1243, 6666666.58933.peg.1571, 6666666.58933.peg.698, 6666666.58933.peg.517, 6666666.58933.peg.1185, 6666666.58933.peg.1686, 6666666.58933.peg.744, 6666666.58933.peg.511, 6666666.58933.peg.740, 6666666.58933.peg.1573, 6666666.58933.peg.151, 6666666.58933.peg.812, 6666666.58933.peg.1015, 6666666.58933.peg.976, 6666666.58933.peg.1572, 6666666.58933.peg.743, 6666666.58933.peg.1279, 6666666.58933.peg.519, 6666666.58933.peg.1612, 6666666.58933.peg.518, 6666666.58933.peg.500